Cardiolipin Biosynthesis CL(a-13:0/i-14:0/i-19:0/a-25:0) (SMP0046137, PW047043)

Organism: Homo sapiens
Category: Disease

Summary:
Cardiolipin (CL) is an important component of the inner mitochondrial membrane where it constitutes about 20% of the total lipid composition. It is essential for the optimal function of numerous enzymes that are involved in mitochondrial energy metabolism. (Wikipedia) Cardiolipin biosynthesis occurs mainly in the mitochondria, but there also exists an alternative synthesis route for CDP-diacylglycerol that takes place in the endoplasmic reticulum. This second route may supplement this pathway. All membrane-localized enzymes are coloured dark green in the image. First, dihydroxyacetone phosphate (or glycerone phosphate) from glycolysis is used by the cytosolic enzyme glycerol-3-phosphate dehydrogenase [NAD(+)] to synthesize sn-glycerol 3-phosphate. Second, the mitochondrial outer membrane enzyme glycerol-3-phosphate acyltransferase esterifies an acyl-group to the sn-1 position of sn-glycerol 3-phosphate to form 1-acyl-sn-glycerol 3-phosphate (lysophosphatidic acid or LPA). Third, the enzyme 1-acyl-sn-glycerol-3-phosphate acyltransferase converts LPA into phosphatidic acid (PA or 1,2-diacyl-sn-glycerol 3-phosphate) by esterifying an acyl-group to the sn-2 position of the glycerol backbone. PA is then transferred to the inner mitochondrial membrane to continue cardiolipin synthesis. Fourth, magnesium-dependent phosphatidate cytidylyltransferase catalyzes the conversion of PA into CDP-diacylglycerol. Fifth, CDP-diacylglycerol--glycerol-3-phosphate 3-phosphatidyltransferase synthesizes phosphatidylglycerophosphate (PGP). Sixth, phosphatidylglycerophosphatase and protein-tyrosine phosphatase dephosphorylates PGP to form phosphatidylglycerol (PG). Last, cardiolipin synthase catalyzes the synthesis of cardiolipin by transferring a phosphatidyl group from a second CDP-diacylglycerol to PG. It requires a divalent metal cation cofactor. Newly synthesized cardiolipins undergo remodeling, a process carried out by the enzyme tafazzin. A mutated tafazzin gene disrupts this post-synthetic remodeling and causes Barth syndrome (BTHS), an X-linked human disease (PMID: 16973164). BTHS patients seem to lack acyl specificity and consequently, many potential cardiolipin species can exist (PMID: 16226238).

Steps:
1. NADH + Dihydroxyacetone phosphate + Hydrogen Ion => NAD + Glycerol 3-phosphate; enzyme: Glycerol-3-phosphate dehydrogenase [NAD(+)], cytoplasmic (GPD1)
2. Anteisotridecanoyl-CoA + Glycerol 3-phosphate => Coenzyme A + LPA(a-13:0/0:0); enzyme: Glycerol-3-phosphate acyltransferase 1, mitochondrial (GPAM)
3. LPA(a-13:0/0:0) + Isotetradecanoyl-CoA => Coenzyme A + PA(a-13:0/i-14:0); enzyme: 1-acyl-sn-glycerol-3-phosphate acyltransferase epsilon (AGPAT5)
4. Cytidine triphosphate + PA(a-13:0/i-14:0) => CDP-DG(a-13:0/i-14:0) + Pyrophosphate; enzyme: Phosphatidate cytidylyltransferase 2 (CDS2); EC 2.7.7.41
5. CDP-DG(a-13:0/i-14:0) + Glycerol 3-phosphate => Cytidine monophosphate + PGP(a-13:0/i-14:0); enzyme: CDP-diacylglycerol--glycerol-3-phosphate 3-phosphatidyltransferase, mitochondrial (PGS1); EC 2.7.8.5
6. Water + PGP(a-13:0/i-14:0) => PG(a-13:0/i-14:0) + Phosphate; enzyme: Phosphatidylglycerophosphatase and protein-tyrosine phosphatase 1 (PTPMT1)
7. CDP-DG(i-19:0/a-25:0) + PG(a-13:0/i-14:0) => Cytidine monophosphate + CL(a-13:0/i-14:0/i-19:0/a-25:0); enzyme: Cardiolipin synthase (CRLS1)

Linked pathways:
Glycolysis via Dihydroxyacetone phosphate

Proteins:
Phosphatidate cytidylyltransferase 2 (CDS2, O95674); Cardiolipin synthase (CRLS1, Q9UJA2); CDP-diacylglycerol--glycerol-3-phosphate 3-phosphatidyltransferase, mitochondrial (PGS1, Q32NB8); Glycerol-3-phosphate acyltransferase 1, mitochondrial (GPAM, Q9HCL2); Glycerol-3-phosphate dehydrogenase [NAD(+)], cytoplasmic (GPD1, P21695); Phosphatidylglycerophosphatase and protein-tyrosine phosphatase 1 (PTPMT1, Q8WUK0); 1-acyl-sn-glycerol-3-phosphate acyltransferase epsilon (AGPAT5, Q9NUQ2)

Metabolites:
Anteisotridecanoyl-CoA; CDP-DG(a-13:0/i-14:0); CDP-DG(i-19:0/a-25:0); CL(a-13:0/i-14:0/i-19:0/a-25:0); Coenzyme A; Cytidine monophosphate; Cytidine triphosphate; Dihydroxyacetone phosphate; Glycerol 3-phosphate; Hydrogen Ion; Isotetradecanoyl-CoA; LPA(a-13:0/0:0); NAD; NADH; PA(a-13:0/i-14:0); PG(a-13:0/i-14:0); PGP(a-13:0/i-14:0); Phosphate; Pyrophosphate; Water

References:
PMID 16678169, PMID 21173190, PMID 22409430, PMID 18238778, PMID 16460752, PMID 24549054, PMID 7772607, PMID 14702039, PMID 17974005